Path2Models BMID000000141053: Arginine and proline metabolism
Organism: Buchnera aphidicola subsp. Acyrthosiphon pisum (strain TLW03)
13 reactions and 19 genes.
The model assigns no subsystems; reactions are grouped by the KEGG pathway of their KEGG reaction, so a group may be only a fragment of its pathway. Arrows are two-way because the pipeline did not curate directions.

1. 2-(Nomega-L-arginino)succinate arginine-lyase (fumarate-forming), EC 4.3.2.1
   L-argininium(1+) + fumarate(2-) <=> (N(omega)-L-arginino)succinate(1-)  (intracellular)
   Genes: CWQ_00255 or MetaCyc_BU051_MONOMER

2. L-Citrulline:L-aspartate ligase (AMP-forming), EC 6.3.4.5
   H(+) + diphosphate(3-) + AMP + (N(omega)-L-arginino)succinate(1-) <=> L-citrulline zwitterion + ATP + L-aspartate(1-)  (intracellular)
   Genes: CWQ_00250 or MetaCyc_BU050_MONOMER

3. N-acetyl-L-citrulline amidohydrolase, EC 3.5.1.16, 3.5.1.-
   H2O + N-acetyl-L-citrullinate <=> L-citrulline zwitterion + acetate  (intracellular)
   Genes: CWQ_00235

4. N2-Acetyl-L-ornithine amidohydrolase, EC 3.5.1.14, 3.5.1.16
   H2O + N(2)-acetyl-L-ornithine zwitterion <=> L-ornithinium(1+) + acetate  (intracellular)
   Genes: CWQ_00235 or MetaCyc_BU047_MONOMER

5. N2-Acetyl-L-ornithine:L-glutamate N-acetyltransferase, EC 2.3.1.35
   L-ornithinium(1+) + N-acetyl-L-glutamate(2-) <=> N(2)-acetyl-L-ornithine zwitterion + L-glutamate  (intracellular)
   Genes: CWQ_00235

6. N2-Acetyl-L-ornithine:2-oxoglutarate aminotransferase, EC 2.6.1.11
   2-oxoglutarate + N(2)-acetyl-L-ornithine zwitterion <=> 2-acetamido-5-oxopentanoate + L-glutamate  (intracellular)
   Genes: CWQ_02850 or MetaCyc_BU534_MONOMER

7. N-acetyl-L-glutamate-5-semialdehyde:NADP+ 5-oxidoreductase (phosphrylating), EC 1.2.1.38
   H(+) + N-acetyl-L-gamma-glutamyl phosphate(3-) + NADPH <=> 2-acetamido-5-oxopentanoate + NADP(+) + phosphate  (intracellular)
   Genes: CWQ_00240 or MetaCyc_BU048_MONOMER

8. acetyl-CoA:L-glutamate N-acetyltransferase, EC 2.1.4.1, 2.3.1.1
   H(+) + CoA + N-acetyl-L-glutamate(2-) <=> acetyl-CoA(4-) + L-glutamate  (intracellular)
   Genes: CWQ_02455 or MetaCyc_BU456_MONOMER

9. Carbamoyl-phosphate:L-ornithine carbamoyltransferase, EC 2.1.3.3
   H(+) + L-citrulline zwitterion + phosphate <=> L-ornithinium(1+) + carbamoyl phosphate(2-)  (intracellular)
   Genes: MetaCyc_BU368_MONOMER

10. S-adenosyl-L-methionine carboxy-lyase [(5-deoxy-5-adenosyl)(3-aminopropyl)methylsulfonium-forming], EC 4.1.1.50
   H(+) + S-adenosyl-L-methionine <=> CO(2) + S-adenosylmethioninaminium  (intracellular)
   Genes: CWQ_01120 or MetaCyc_BU208_MONOMER

11. S-adenosylmethioninamine:putrescine 3-aminopropyltransferase, EC 2.5.1.16
   H(+) + spermidine(3+) + 5'-S-methyl-5'-thioadenosine <=> putrescine + S-adenosylmethioninaminium  (intracellular)
   Genes: CWQ_01125 or MetaCyc_BU209_MONOMER

12. S-adenosylmethioninamine:spermidine 3-aminopropyltransferase, EC 2.5.1.16, 2.5.1.22
   H(+) + 5'-S-methyl-5'-thioadenosine + spermine(4+) <=> spermidine(3+) + S-adenosylmethioninaminium  (intracellular)
   Genes: CWQ_01125

13. ATP:N-acetyl-L-glutamate 5-phosphotransferase, EC 2.7.2.8
   ATP + N-acetyl-L-glutamate(2-) <=> N-acetyl-L-gamma-glutamyl phosphate(3-) + ADP  (intracellular)
   Genes: CWQ_00245 or MetaCyc_BU049_MONOMER